Phosphotransferase system (PTS) - Escherichia coli B REL606
KEGG pathway ebr02060
Organism: Escherichia coli B REL606 (Prokaryotes > Bacteria > Enterobacteria > Escherichia)
Derived from the reference map by orthology, which does not show that the pathway is active here.
Class: Environmental Information Processing > Membrane transport

Interactions and regulation (reference wiring, genes placed by orthology)
- ptsI activates ptsH by phosphorylation.
- ptsH activates the complex of crr + ptsG, nagE, the complex of malX + crr, bglF, the complex of ascF + crr, the complex of treB + crr, the complex of yfeV + crr, the complex of celB + celA + celC, cmtB/cmtA/mtlA, hrsA, the complex of manZ + manY + manX, the complex of agaV + agaE + agaW + agaF, the complex of agaB + agaF + agaD + agaC, the complex of srlE + srlB + srlA, the complex of gatB/sgcB + gatC/sgcC + gatA/sgcA and the complex of ulaA + ptxA + sgaB by phosphorylation.
- The complex of crr + ptsG is linked to D-Glucose 6-phosphate (relation type not given).
- The complex of manZ + manY + manX is linked to D-Mannose 6-phosphate (relation type not given).
- nagE is linked to N-Acetyl-D-glucosamine 6-phosphate (relation type not given).
- The complex of malX + crr is linked to Maltose 6'-phosphate/D-Glucose 6-phosphate (relation type not given).
- bglF is linked to Arbutin 6-phosphate/Salicin 6-phosphate (relation type not given).
- The complex of ascF + crr is linked to Arbutin 6-phosphate/Salicin 6-phosphate/6-Phospho-beta-D-glucosyl-(1,4)-D-glucose (relation type not given).
- The complex of agaB + agaF + agaD + agaC is linked to D-Galactosamine 6-phosphate (relation type not given).
- The complex of agaV + agaE + agaW + agaF is linked to N-Acetyl-D-galactosamine 6-phosphate (relation type not given).
- The complex of yfeV + crr is linked to N-Acetylmuramic acid 6-phosphate (relation type not given).
- The complex of treB + crr is linked to alpha,alpha'-Trehalose 6-phosphate (relation type not given).
- The complex of gatB/sgcB + gatC/sgcC + gatA/sgcA is linked to Galactitol 1-phosphate (relation type not given).
- The complex of srlE + srlB + srlA is linked to Sorbitol 6-phosphate (relation type not given).
- hrsA is linked to 2-O-(6-Phospho-alpha-mannosyl)-D-glycerate (relation type not given).
- cmtB/cmtA/mtlA is linked to D-Mannitol 1-phosphate (relation type not given).
- The complex of ulaA + ptxA + sgaB is linked to L-Ascorbate 6-phosphate (relation type not given).
- The complex of celB + celA + celC is linked to N,N'-Diacetylchitobiose 6'-phosphate/6-Phospho-beta-D-glucosyl-(1,4)-D-glucose (relation type not given).
- ptsI activates fruB/ptsH by phosphorylation.
- fruB/ptsH activates fruA by phosphorylation.
- D-Glucose is linked to the complex of crr + ptsG (relation type not given).
- D-Mannose is linked to the complex of manZ + manY + manX (relation type not given).
- fruK is linked to beta-D-Fructose 1,6-bisphosphate (relation type not given).
- N-Acetyl-D-glucosamine is linked to nagE (relation type not given).
- Maltose/D-Glucose is linked to the complex of malX + crr (relation type not given).
- ptsP activates ptsO by phosphorylation.
- ptsO activates ptsN by phosphorylation.
- Arbutin/Salicin is linked to bglF (relation type not given).
- Arbutin/Salicin/Cellobiose is linked to the complex of ascF + crr (relation type not given).
- N-Acetyl-D-galactosamine is linked to the complex of agaV + agaE + agaW + agaF (relation type not given).
- D-Galactosamine is linked to the complex of agaB + agaF + agaD + agaC (relation type not given).
- Nitrogen is linked to ptsN (relation type not given).
- alpha,alpha-Trehalose is linked to the complex of treB + crr (relation type not given).
- N-Acetylmuramate is linked to the complex of yfeV + crr (relation type not given).
- D-Sorbitol is linked to the complex of srlE + srlB + srlA (relation type not given).
- Galactitol is linked to the complex of gatB/sgcB + gatC/sgcC + gatA/sgcA (relation type not given).
- Mannitol is linked to cmtB/cmtA/mtlA (relation type not given).
- 2-O-(alpha-D-Mannosyl)-D-glycerate is linked to hrsA (relation type not given).
- Ascorbate is linked to the complex of ulaA + ptxA + sgaB (relation type not given).
- Cellobiose/Chitobiose is linked to the complex of celB + celA + celC (relation type not given).

Genes
- ptsI (ECB_02316): PEP-protein phosphotransferase of PTS system (enzyme I) [K08483; EC 2.7.3.9]
- ptsH (ECB_02315): phosphohistidinoprotein-hexose phosphotransferase component of PTS system (Hpr) [K02784]
- crr (ECB_02317): glucose-specific PTS system enzyme IIA component [K02777; EC 2.7.1.-]
- ptsG (ECB_01097): fused glucose-specific PTS enzymes: IIB component/IIC component [K02779; EC 2.7.1.199]
- nagE (ECB_00636): fused N-acetyl glucosamine specific PTS enzyme: IIC, IIB, and IIA components [K02804; EC 2.7.1.193]
- malX (ECB_01590): fused maltose and glucose-specific PTS enzymes: IIB component - IIC component [K02791; EC 2.7.1.199, 2.7.1.208]
- bglF (ECB_03606): fused beta-glucoside-specific PTS enzymes: IIA component/IIB component/IIC component [K02757; EC 2.7.1.-]
- ascF (ECB_02565): fused cellobiose/arbutin/salicin-specific PTS enzymes: IIB component/IC component [K02753; EC 2.7.1.-]
- glvBC (ECB_03566): arbutin specific enzyme IIBC component of PTS [K02750; EC 2.7.1.208, 2.7.1.-]
- treB (ECB_04108): fused trehalose(maltose)-specific PTS enzyme: IIB component/IIC component [K02819; EC 2.7.1.201]
- yfeV (ECB_02329): N-acetylmuramic acid phosphotransfer permease [K11192; EC 2.7.1.192]
- cmtB (ECB_02764): predicted mannitol-specific enzyme IIA component of PTS [K02798; EC 2.7.1.197]
- cmtA (ECB_02763): predicted fused mannitol-specific PTS enzymes: IIB component/IIC component [K02800; EC 2.7.1.197]
- mtlA (ECB_03454): fused mannitol-specific PTS enzymes: IIA components/IIB components/IIC components [K02800; EC 2.7.1.197]
- hrsA (ECB_00690): fused 2-O-a-mannosyl-D-glycerate specific PTS enzymes: IIA component/IIB component/IIC component [K11200; EC 2.7.1.195]
- celC (ECB_01705): N,N'-diacetylchitobiose-specific enzyme IIA component of PTS [K02759; EC 2.7.1.196, 2.7.1.205]
- celA (ECB_01707): N,N'-diacetylchitobiose-specific enzyme IIB component of PTS [K02760; EC 2.7.1.196, 2.7.1.205]
- celB (ECB_01706): N,N'-diacetylchitobiose-specific enzyme IIC component of PTS [K02761]
- manX (ECB_01787): fused mannose-specific PTS enzymes: IIA component/IIB component [K02794; EC 2.7.1.191]
- manY (ECB_01788): mannose-specific enzyme IIC component of PTS [K02795]
- manZ (ECB_01789): mannose-specific enzyme IID component of PTS [K02796]
- agaF (ECB_03001): putative phosphotransferase system enzyme subunit (N-acetyl-galactosamine/galactosamine PTS system enzyme IIA component) [K02744; EC 2.7.1.-]
- agaV (ECB_02998): N-acetylgalactosamine-specific enzyme IIB component of PTS [K02745; EC 2.7.1.-]
- agaW (ECB_02999): N-acetylgalactosamine-specific enzyme IIC component of PTS [K02746]
- agaE (ECB_03000): PTS system, N-acetylgalactosamine-specific IID component [K02747]
- agaB (ECB_03005): N-acetylgalactosamine-specific enzyme IIB component of PTS [K10984; EC 2.7.1.-]
- agaC (ECB_03006): N-acetylgalactosamine-specific enzyme IIC component of PTS [K10985]
- agaD (ECB_03007): N-acetylgalactosamine-specific enzyme IID component of PTS [K10986]
- srlB (ECB_02554): glucitol/sorbitol-specific enzyme IIA component of PTS [K02781; EC 2.7.1.198]
- srlE (ECB_02553): glucitol/sorbitol-specific enzyme IIB component of PTS [K02782; EC 2.7.1.198]
- srlA (ECB_02552): glucitol/sorbitol-specific enzyme IIC component of PTS [K02783]
- gatA (ECB_02020): galactitol-specific enzyme IIA component of PTS [K02773; EC 2.7.1.200]
- sgcA (ECB_04167): predicted phosphotransferase enzyme IIA component [K02773; EC 2.7.1.200]
- gatB (ECB_02019): galactitol-specific enzyme IIB component of PTS [K02774; EC 2.7.1.200]
- sgcB (ECB_04170): predicted enzyme IIB component of PTS [K02774; EC 2.7.1.200]
- gatC (ECB_02018): galactitol-specific enzyme IIC component of PTS [K02775]
- sgcC (ECB_04169): predicted phosphotransferase enzyme IIC component [K02775]
- ptxA (ECB_04062): L-ascorbate-specific enzyme IIA component of PTS [K02821; EC 2.7.1.194]
- sgaB (ECB_04061): L-ascorbate-specific enzyme IIB component of PTS [K02822; EC 2.7.1.194]
- ulaA (ECB_04060): ascorbate-specific PTS system enzyme IIC [K03475]
- fruB (ECB_02098): fused fructose-specific PTS enzymes: IIA component/HPr component [K11183; EC 2.7.1.202]
- fruA (ECB_02096): fused fructose-specific PTS enzymes: IIBcomponent/IIC components [K02770; EC 2.7.1.202]
- fruK (ECB_02097): 1-phosphofructokinase [K00882; EC 2.7.1.56]
- ptsP (ECB_02677): fused PTS enzyme: PEP-protein phosphotransferase (enzyme I)/GAF domain containing protein [K08484; EC 2.7.3.9]
- ptsO (ECB_03071): phosphohistidinoprotein-hexose phosphotransferase component of N-regulated PTS system (Npr) [K08485]
- ptsN (ECB_03069): sugar-specific enzyme IIA component of PTS [K02806; EC 2.7.1.-]
